model (SysBioChalmers/EnzymeConstrained_humanModels): Protein assembly
Organism: Homo sapiens
4 reactions and 1 gene.

- 261 ATP + 3 glycyl-tRNA(gly) + 348 H2O + 3 L-alanyl-tRNA(ala) + L-arginyl-tRNA(arg) + L-asparaginyl-tRNA(asn) + 13 L-aspartyl-tRNA(asp) + L-cysteinyl-tRNA(cys) + 3 L-glutaminyl-tRNA(gln) + 9 L-glutamyl-tRNA(glu) + L-histidyl-tRNA(his) + 8 L-isoleucyl-tRNA(ile) + 10 L-leucyl-tRNA(leu) + 7 L-lysyl-tRNA(lys) + 5 L-methionyl-tRNA(met) + 3 L-phenylalanyl-tRNA(phe) + 5 L-prolyl-tRNA(pro) + 3 L-seryl-tRNA(ser) + L-threonyl-tRNA(thr) + 4 L-tyrosyl-tRNA(tyr) + 6 L-valyl-tRNA(val) -> 261 ADP + mitoApo-[ACP] + 261 Pi + 3 tRNA(ala) + tRNA(arg) + tRNA(asn) + 13 tRNA(asp) + tRNA(cys) + 3 tRNA(gln) + 9 tRNA(glu) + 3 tRNA(gly) + tRNA(his) + 8 tRNA(ile) + 10 tRNA(leu) + 7 tRNA(lys) + 5 tRNA(met) + 3 tRNA(phe) + 5 tRNA(pro) + 3 tRNA(ser) + tRNA(thr) + 4 tRNA(tyr) + 6 tRNA(val) in the cytosol. HMR_5156, no gene assigned.
- 801 ATP + 11 glycyl-tRNA(gly) + 1068 H2O + 23 L-alanyl-tRNA(ala) + 17 L-arginyl-tRNA(arg) + 5 L-asparaginyl-tRNA(asn) + 16 L-aspartyl-tRNA(asp) + 19 L-glutaminyl-tRNA(gln) + 30 L-glutamyl-tRNA(glu) + 6 L-histidyl-tRNA(his) + 41 L-leucyl-tRNA(leu) + 22 L-lysyl-tRNA(lys) + 4 L-methionyl-tRNA(met) + 8 L-phenylalanyl-tRNA(phe) + 10 L-prolyl-tRNA(pro) + 16 L-seryl-tRNA(ser) + 12 L-threonyl-tRNA(thr) + 5 L-tryptophanyl-tRNA(trp) + 7 L-tyrosyl-tRNA(tyr) + 15 L-valyl-tRNA(val) -> 801 ADP + apoA1 + 801 Pi + 23 tRNA(ala) + 17 tRNA(arg) + 5 tRNA(asn) + 16 tRNA(asp) + 19 tRNA(gln) + 30 tRNA(glu) + 11 tRNA(gly) + 6 tRNA(his) + 41 tRNA(leu) + 22 tRNA(lys) + 4 tRNA(met) + 8 tRNA(phe) + 10 tRNA(pro) + 16 tRNA(ser) + 12 tRNA(thr) + 5 tRNA(trp) + 7 tRNA(tyr) + 15 tRNA(val) in the cytosol. HMR_5166 (EC 3.4.24.19), encoded by BMP1.
- 975 ATP + 28 glycyl-tRNA(gly) + 1300 H2O + 38 L-alanyl-tRNA(ala) + 23 L-arginyl-tRNA(arg) + 5 L-asparaginyl-tRNA(asn) + 14 L-aspartyl-tRNA(asp) + 6 L-cysteinyl-tRNA(cys) + 7 L-glutaminyl-tRNA(gln) + 15 L-glutamyl-tRNA(glu) + 10 L-histidyl-tRNA(his) + 6 L-isoleucyl-tRNA(ile) + 37 L-leucyl-tRNA(leu) + 14 L-lysyl-tRNA(lys) + 14 L-methionyl-tRNA(met) + 10 L-phenylalanyl-tRNA(phe) + 26 L-prolyl-tRNA(pro) + 25 L-seryl-tRNA(ser) + 10 L-threonyl-tRNA(thr) + 3 L-tryptophanyl-tRNA(trp) + 14 L-tyrosyl-tRNA(tyr) + 20 L-valyl-tRNA(val) -> 975 ADP + apocytochrome-C + 975 Pi + 38 tRNA(ala) + 23 tRNA(arg) + 5 tRNA(asn) + 14 tRNA(asp) + 6 tRNA(cys) + 7 tRNA(gln) + 15 tRNA(glu) + 28 tRNA(gly) + 10 tRNA(his) + 6 tRNA(ile) + 37 tRNA(leu) + 14 tRNA(lys) + 14 tRNA(met) + 10 tRNA(phe) + 26 tRNA(pro) + 25 tRNA(ser) + 10 tRNA(thr) + 3 tRNA(trp) + 14 tRNA(tyr) + 20 tRNA(val) in the cytosol. HMR_5171, no gene assigned.
- [protein] [cytosol] -> [protein] [boundary]. DM_PROTEIN, no gene assigned. Closed in the default model.